EMBL GEMs Megamonas funiformis YIT 11815: Folate Metabolism
Organism: Megamonas funiformis YIT 11815
7 reactions and 4 genes.
The model file names no subsystems; reactions are grouped by the subsystem or pathway that their identifiers have in BiGG, VMH, KEGG or MetaCyc, so a group may be only a fragment of its pathway.

1. Formate-tetrahydrofolate ligase (FTHFLi), EC 6.3.4.3
   ATP + Formate + 5,6,7,8-Tetrahydrofolate => 10-Formyltetrahydrofolate + ADP + Phosphate  (cytosol)
   Genes: WP_008538653.1 or WP_008538654.1

2. Methenyltetrahydrofolate cyclohydrolase (MTHFC), EC 3.5.4.9
   H2O + 5,10-Methenyltetrahydrofolate <=> 10-Formyltetrahydrofolate + H+  (cytosol)
   Genes: WP_008538653.1 or WP_008538654.1

3. Glycolaldehyde dehydrogenase (GCALDD), EC 1.2.1.21
   Glycolaldehyde + H2O + NAD+ => Glycolate + 2 H+ + NADH  (cytosol)

4. Methylenetetrahydrofolate dehydrogenase (NADP) (MTHFD), EC 1.5.1.5
   5,10-Methylenetetrahydrofolate + NADP+ <=> 5,10-Methenyltetrahydrofolate + NADPH  (cytosol)
   Genes: WP_008538653.1

5. Tetrahydrofolate aminomethyltransferase (THFAT), EC 2.1.2.10
   H2O + 5,10-Methenyltetrahydrofolate => 5-Formyltetrahydrofolate + H+  (cytosol)
   Genes: WP_008540010.1

6. 5 formethyltetrahydrofolate cyclo ligase (FTHFCL), EC 6.3.3.2
   5-Formyltetrahydrofolate + ATP => ADP + 5,10-Methenyltetrahydrofolate + Phosphate  (cytosol)
   Genes: WP_008539660.1

7. Methylenetetrahydrofolate dehydrogenase  NAD (MTHFD2i), EC 1.5.1.15
   5,10-Methylenetetrahydrofolate + NAD+ => 5,10-Methenyltetrahydrofolate + NADH  (cytosol)
   Genes: WP_008538653.1